AGORA2 Lachnobacterium bovis DSM 14045: Terpenoid backbone biosynthesis
Organism: Lachnobacterium bovis DSM 14045
14 reactions and 9 genes.
Reactions are grouped by the subsystem they have in other AGORA2 strains.

reaction | equation | compartment | EC | gene rule | PMID
1-deoxy-D-xylulose 5-phosphate synthase | Glyceraldehyde 3-phosphate + H+ + Pyruvate => CO2 + 1-deoxy-D-xylulose 5-phosphate | cytoplasm | 4.1.3.37 | BLV79_RS00450 | -
1-deoxy-D-xylulose reductoisomerase, reversible | 1-deoxy-D-xylulose 5-phosphate + H+ + NADPH <=> 2-C-methyl-D-erythritol 4-phosphate + NADP+ | cytoplasm | 1.1.1.267 | BLV79_RS01815 | -
2-C-methyl-D-erythritol 4-phosphate cytidylyltransferase | 2-C-methyl-D-erythritol 4-phosphate + CTP + H+ => 4-(cytidine 5-diphospho)-2-C-methyl-D-erythritol + Diphosphate | cytoplasm | 2.7.7.60 | BLV79_RS04155 | -
4-(cytidine 5-diphospho)-2-C-methyl-D-erythritol kinase | 4-(cytidine 5-diphospho)-2-C-methyl-D-erythritol + ATP => 2-phospho-4-(cytidine 5-diphospho)-2-C-methyl-D-erythritol + ADP + H+ | cytoplasm | 2.7.1.148 | BLV79_RS10730 | -
2-C-methyl-D-erythritol 2,4-cyclodiphosphate synthase | 2-phospho-4-(cytidine 5-diphospho)-2-C-methyl-D-erythritol => 2-C-methyl-D-erythritol 2,4-cyclodiphosphate + CMP | cytoplasm | 4.6.1.12 | BLV79_RS10225 | -
2C-methyl-D-erythritol 2,4 cyclodiphosphate dehydratase | 2-C-methyl-D-erythritol 2,4-cyclodiphosphate + NADH => 1-hydroxy-2-methyl-2-(E)-butenyl 4-diphosphate + H2O + NAD+ | cytoplasm | 1.17.7.1 | BLV79_RS01805 | -
1-hydroxy-2-methyl-2-(E)-butenyl 4-diphosphate reductase (dmpp) | 1-hydroxy-2-methyl-2-(E)-butenyl 4-diphosphate + H+ + NADH => Dimethylallyl diphosphate + H2O + NAD+ | cytoplasm | 1.17.1.2 | BLV79_RS01630 or BLV79_RS01635 | -
4-hydroxy-3-methylbut-2-enyl diphosphate reductase (NADP), reversible | 1-hydroxy-2-methyl-2-(E)-butenyl 4-diphosphate + H+ + NADPH <=> Dimethylallyl diphosphate + H2O + NADP+ | cytoplasm | 1.17.1.2 | BLV79_RS01630 or BLV79_RS01635 | -
1-hydroxy-2-methyl-2-(E)-butenyl 4-diphosphate reductase (ipdp) | 1-hydroxy-2-methyl-2-(E)-butenyl 4-diphosphate + H+ + NADH => H2O + Isopentenyl diphosphate + NAD+ | cytoplasm | 1.17.1.2 | BLV79_RS01635 or BLV79_RS01630 | -
geranylgeranyltranstransferase | 2-trans,6-trans,10-trans-geranylgeranyl diphosphate(3-) + Isopentenyl diphosphate => all-trans-Pentaprenyl diphosphate + Diphosphate | cytoplasm | 2.5.1.81 | BLV79_RS01550 | -
trans-pentaprenyltranstransferase | Isopentenyl diphosphate + all-trans-Pentaprenyl diphosphate => all-trans-Hexaprenyl diphosphate + Diphosphate | cytoplasm | 2.5.1.90 | BLV79_RS01550 | -
trans-hexaprenyltranstransferase | all-trans-Hexaprenyl diphosphate + Isopentenyl diphosphate => all-trans-Heptaprenyl diphosphate + Diphosphate | cytoplasm | 2.5.1.30 | unknown gene and BLV79_RS01550 | -
all-trans-Heptaprenyltransferase | all-trans-Heptaprenyl diphosphate + Isopentenyl diphosphate => all-trans-Octaprenyl diphosphate + Diphosphate | cytoplasm | 2.5.1.90 | - | -
isopentenyl-diphosphateNAD(P)+ oxidoreductase | 1-hydroxy-2-methyl-2-(E)-butenyl 4-diphosphate + H+ + NADPH => H2O + Isopentenyl diphosphate + NADP+ | cytoplasm | 1.17.1.2 | BLV79_RS01635 or BLV79_RS01630 | -

Genes: BLV79_RS10730, BLV79_RS01630, BLV79_RS01635, BLV79_RS01815, BLV79_RS00450, BLV79_RS01550, BLV79_RS01805, BLV79_RS10225, BLV79_RS04155